Cardiolipin Biosynthesis CL(14:0/20:3(11Z,14Z,17Z)/22:6(4Z,7Z,10Z,13Z,16Z,19Z)/20:4(5Z,8Z,11Z,14Z)) (SMP0276437)

Organism: Mus musculus
Category: Metabolite Pathway / Metabolic

Description
Cardiolipin (CL) is an important component of the inner mitochondrial membrane where it constitutes about 20% of the total lipid composition. It is essential for the optimal function of numerous enzymes that are involved in mitochondrial energy metabolism (Wikipedia). Cardiolipin biosynthesis occurs mainly in the mitochondria, but there also exists an alternative synthesis route for CDP-diacylglycerol that takes place in the endoplasmic reticulum. This second route may supplement this pathway. All membrane-localized enzymes are coloured dark green in the image. First, dihydroxyacetone phosphate (or glycerone phosphate) from glycolysis is used by the cytosolic enzyme glycerol-3-phosphate dehydrogenase [NAD(+)] to synthesize sn-glycerol 3-phosphate. Second, the mitochondrial outer membrane enzyme glycerol-3-phosphate acyltransferase esterifies an acyl-group to the sn-1 position of sn-glycerol 3-phosphate to form 1-acyl-sn-glycerol 3-phosphate (lysophosphatidic acid or LPA). Third, the enzyme 1-acyl-sn-glycerol-3-phosphate acyltransferase converts LPA into phosphatidic acid (PA or 1,2-diacyl-sn-glycerol 3-phosphate) by esterifying an acyl-group to the sn-2 position of the glycerol backbone. PA is then transferred to the inner mitochondrial membrane to continue cardiolipin synthesis. Fourth, magnesium-dependent phosphatidate cytidylyltransferase catalyzes the conversion of PA into CDP-diacylglycerol. Fifth, CDP-diacylglycerol--glycerol-3-phosphate 3-phosphatidyltransferase synthesizes phosphatidylglycerophosphate (PGP). Sixth, phosphatidylglycerophosphatase and protein-tyrosine phosphatase dephosphorylates PGP to form phosphatidylglycerol (PG). Last, cardiolipin synthase catalyzes the synthesis of cardiolipin by transferring a phosphatidyl group from a second CDP-diacylglycerol to PG. It requires a divalent metal cation cofactor.

Reactions among these elements
1. Dihydroxyacetone phosphate + NADH => Glycerol 3-phosphate + NAD; catalyst: Glycerol-3-phosphate dehydrogenase [NAD(+)], cytoplasmic (Gpd1)
2. Tetradecanoyl-CoA  + Glycerol 3-phosphate => Coenzyme A + LysoPA(14:0/0:0); catalyst: Glycerol-3-phosphate acyltransferase (Gpam), glycerol-3-phosphate acyltransferase

Proteins
Glycerol-3-phosphate dehydrogenase [NAD(+)], cytoplasmic (Gpd1, P13707); Glycerol-3-phosphate dehydrogenase [NAD(+)], cytoplasmic (Gpd1, Q5DTS5); 1-Acyl-sn-glycerol-3-phosphate acyltransferase epsilon (Agpat5, Q9D1E8); 1-acyl-sn-glycerol-3-phosphate acyltransferase epsilon (Agpat5, Q8CGN6); Phosphatidate cytidylyltransferase 2 (Cds2, Q99L43); Phosphatidate cytidylyltransferase 2 (Cds2, Q6NSU1); CDP-diacylglycerol--glycerol-3-phosphate 3-phosphatidyltransferase, mitochondrial (Pgs1, Q8BHF7); CDP-diacylglycerol--glycerol-3-phosphate 3-phosphatidyltransferase, mitochondrial (Pgs1, Q8R4R7); Phosphatidylglycerophosphatase and protein-tyrosine phosphatase 1 (Ptpmt1, Q66GT5); Phosphatidylglycerophosphatase and protein-tyrosine phosphatase 1 (Ptpmt1, Q9D622); Glycerol-3-phosphate acyltransferase; Cardiolipin synthase

Genes in the diagram
Gpam, Crls1

Metabolites
CDP-DG(22:6(4Z,7Z,10Z,13Z,16Z,19Z)/20:4(5Z,8Z,11Z,14Z)); Coenzyme A; Cytidine monophosphate; Cytidine triphosphate; Dihydroxyacetone phosphate; Eicosatrienoyl-CoA; Glycerol 3-phosphate; Hydrogen Ion; LysoPA(14:0/0:0); NAD; NADH; PG(16:0/16:0); Phosphate; Pyrophosphate; Tetradecanoyl-CoA ; Water

References
PMID 3027100, PMID 3755721, PMID 3015943, PMID 1721057, PMID 16682971, PMID 16141072